One subsystem of RA1 (SystemsBioinformatics/pub-data), a genome-scale metabolic model of Pseudomonas putida KT2440: 15 reactions and 22 genes.

1. (S)-malate:NAD+ oxidoreductase, EC 1.1.1.37, 1.1.1.299
   NAD+ + (S)-Malate <=> NADH + Oxaloacetate + H+  (system)
   Genes: PP_0654

2. Pyruvate:carbon-dioxide ligase (ADP-forming), EC 6.4.1.1
   ATP + Pyruvate + HCO3- <=> ADP + Orthophosphate + Oxaloacetate  (system)
   Genes: PP_5346 or PP_5347 or PP_0558

3. acetyl-CoA:oxaloacetate C-acetyltransferase (thioester-hydrolysing), EC 2.3.3.1, 2.3.3.3, 2.3.3.16
   CoA + Citrate <=> H2O + Acetyl-CoA + Oxaloacetate  (system)
   Genes: PP_4194

4. succinyl-CoA:acetate CoA-transferase, EC 2.8.3.18
   Acetate + Succinyl-CoA <=> Acetyl-CoA + Succinate  (system)
   Genes: PP_0154

5. Succinate:CoA ligase (ADP-forming), EC 6.2.1.5
   ATP + CoA + Succinate <=> ADP + Orthophosphate + Succinyl-CoA  (system)
   Genes: PP_4185 or PP_4186

6. succinyl-CoA:enzyme N6-(dihydrolipoyl)lysine S-succinyltransferase, EC 2.3.1.61
   Succinyl-CoA + Enzyme N6-(dihydrolipoyl)lysine <=> CoA + [Dihydrolipoyllysine-residue succinyltransferase] S-succinyldihydrolipoyllysine  (system)
   Genes: PP_4188

7. succinate:quinone oxidoreductase, EC 1.3.5.1, 1.3.5.4
   Succinate + Quinone <=> Fumarate + Hydroquinone (C15603)  (system)
   Genes: PP_4191 or PP_4190

8. (S)-malate hydro-lyase (fumarate-forming), EC 4.2.1.2
   (S)-Malate <=> H2O + Fumarate  (system)
   Genes: PP_0897 or PP_1755 or PP_0944

9. (S)-malate:quinone oxidoreductase, EC 1.1.5.4
   (S)-Malate + Quinone <=> Oxaloacetate + Hydroquinone (C15603)  (system)
   Genes: PP_1251 or PP_2925 or PP_0751

10. citrate hydro-lyase (cis-aconitate-forming), EC 4.2.1.3
   Citrate <=> H2O + cis-Aconitate  (system)
   Genes: PP_2112 or PP_2336 or PP_2339

11. isocitrate hydro-lyase (cis-aconitate-forming), EC 4.2.1.3
   Isocitrate <=> H2O + cis-Aconitate  (system)
   Genes: PP_2112 or PP_2336 or PP_2339

12. Isocitrate:NADP+ oxidoreductase, EC 1.1.1.42
   NADP+ + Isocitrate <=> NADPH + H+ + Oxalosuccinate  (system)
   Genes: PP_4011

13. oxalosuccinate carboxy-lyase (2-oxoglutarate-forming), EC 1.1.1.42
   Oxalosuccinate <=> CO2 + 2-Oxoglutarate  (system)
   Genes: PP_4011

14. 2-Oxoglutarate:Thiamin diphosphate 2-oxidoreductase(decarboxylating, EC 1.2.4.2
   2-Oxoglutarate + Thiamin diphosphate => CO2 + 3-Carboxy-1-hydroxypropyl-ThPP  (system)
   Genes: PP_4189

15. 3-Carboxy-1-hydroxypropyl-ThPP:lipoamde, EC 1.2.4.2
   3-Carboxy-1-hydroxypropyl-ThPP + Enzyme N6-(lipoyl)lysine => Thiamin diphosphate + [Dihydrolipoyllysine-residue succinyltransferase] S-succinyldihydrolipoyllysine  (system)
   Genes: PP_4189

Subsystem: Citrate cycle (TCA cycle)